Pathway: Protein export - Lactobacillus johnsonii N6.2
KEGG pathway ljn03060
Organism: Lactobacillus johnsonii N6.2 (Prokaryotes > Bacteria > Bacilli > Lactobacillus)
The steps and any description are KEGG's general ones. This genome's genes are matched to them by orthology.
Class: Genetic Information Processing > Folding, sorting and degradation

The protein export is the active transport of proteins from the cytoplasm to the exterior of the cell, or to the periplasmic compartment in Gram-negative bacteria. The sec dependent pathway is the general protein export system that transports newly synthesized proteins into or across the cell membrane. The translocation channel is formed from a conserved trimeric membrane protein complex, called the Sec61/SecY complex. The twin-arginine translocation (Tat) pathway is another protein transport system that transports folded proteins in bacteria, archaea, and chloroplasts. Many Tat systems comprise three functionally different membrane proteins, TatA, TatB, and TatC, but TatA and TatE seem to have overlapping functions, with TatA having by far the more important role.

## Genes
T285_01665: preprotein translocase subunit SecY [K03076]
T285_01950: preprotein translocase subunit SecE [K03073]
T285_06400: preprotein translocase subunit SecG [K03075]
T285_02320: preprotein translocase subunit YajC [K03210]
T285_09145: membrane protein [K03217]
T285_06895: hypothetical protein [K03217]
T285_01835: preprotein translocase subunit SecA [K03070; EC 7.4.2.8]
T285_06570: helicase [K03070; EC 7.4.2.8]
T285_03760: signal recognition particle [K03106; EC 3.6.5.4]
T285_03745: cell division protein FtsY [K03110]
T285_03785: signal peptidase [K03100; EC 3.4.21.89]
T285_04345: signal peptidase [K03100; EC 3.4.21.89]
T285_04855: signal peptidase II [K03101; EC 3.4.23.36]
